One subsystem of iML1515 (jclachance/BOFdat), a genome-scale metabolic model of Escherichia coli str. K-12 substr. MG1655: 366 reactions and 299 genes (part 3 of 3).

- 2-Acyl-sn-glycero-3-phosphoglycerol (n-C12:0) [periplasm] -> 2-Acyl-sn-glycero-3-phosphoglycerol (n-C12:0) [cytosol]. 2-Acyl-sn-glycero-3-phosphoglycerol (n-C12:0) transporter via facilitated diffusion (periplasm), encoded by lplT [b2835].
- H2O [cytosol] + ATP [cytosol] + 1,2-ditetradec-7-enoyl-sn-glycerol 3-phosphate [cytosol] -> 1,2-ditetradec-7-enoyl-sn-glycerol 3-phosphate [periplasm] + H+ [cytosol] + ADP [cytosol] + Phosphate [cytosol]. phosphatidate transport via ABC system (n-C14:1, periplasm), encoded by msbA [b0914].
- H2O [cytosol] + ATP [cytosol] + 1,2-dihexadec-9-enoyl-sn-glycerol 3-phosphate [cytosol] -> 1,2-dihexadec-9-enoyl-sn-glycerol 3-phosphate [periplasm] + H+ [cytosol] + ADP [cytosol] + Phosphate [cytosol]. phosphatidate transport via ABC system (n-C16:1, periplasm), encoded by msbA [b0914].
- H2O [cytosol] + ATP [cytosol] + 1,2-dioctadecanoyl-sn-glycerol 3-phosphate [cytosol] -> 1,2-dioctadecanoyl-sn-glycerol 3-phosphate [periplasm] + H+ [cytosol] + ADP [cytosol] + Phosphate [cytosol]. phosphatidate transport via ABC system (n-C18:0, periplasm), encoded by msbA [b0914].
- phosphatidylethanolamine (didodecanoyl, n-C12:0) [cytosol] + H2O [cytosol] + ATP [cytosol] -> phosphatidylethanolamine (didodecanoyl, n-C12:0) [periplasm] + H+ [cytosol] + ADP [cytosol] + Phosphate [cytosol]. phosphatidylethanolamine transport via ABC system (n-C12:0, periplasm), encoded by msbA [b0914].
- H2O [cytosol] + phosphatidylethanolamine (dioctadecanoyl, n-C18:0) [cytosol] + ATP [cytosol] -> phosphatidylethanolamine (dioctadecanoyl, n-C18:0) [periplasm] + H+ [cytosol] + ADP [cytosol] + Phosphate [cytosol]. phosphatidylethanolamine transport via ABC system (n-C18:0, periplasm), encoded by msbA [b0914].
- fused thiol:disulfide interchange protein (reduced) [cytosol] + protein disulfide isomerase II (oxidized) [periplasm] -> protein disulfide isomerase II (reduced) [periplasm] + fused thiol:disulfide interchange protein (oxidized) [cytosol]. thiol:disulfide reductase (DsbC), encoded by dsbC [b2893] and dsbD [b4136].
- H2O [cytosol] + ATP [cytosol] + Cys-Gly [periplasm] -> H+ [cytosol] + ADP [cytosol] + Phosphate [cytosol] + Cys-Gly [cytosol]. L-Cysteinylglycine (Cys-Gly) transport via ABC system (periplasm), encoded by dppA [b3544] and dppC [b3542] and dppB [b3543] and dppF [b3540] and dppD [b3541].
- H2O [cytosol] + ATP [cytosol] + phosphatidylethanolamine (dioctadec-11-enoyl, n-C18:1) [cytosol] -> phosphatidylethanolamine (dioctadec-11-enoyl, n-C18:1) [periplasm] + H+ [cytosol] + ADP [cytosol] + Phosphate [cytosol]. phosphatidylethanolamine transport via ABC system (n-C18:1, periplasm), encoded by msbA [b0914].
- 1,2-Diacyl-sn-glycerol (dihexadec-9-enoyl, n-C16:1) [periplasm] -> 1,2-Diacyl-sn-glycerol (dihexadec-9-enoyl, n-C16:1) [cytosol]. 1,2 diacylglycerol transport via flipping (periplasm to cytoplasm, n-C16:1), no gene assigned.
- 1,2-Diacyl-sn-glycerol (dioctadec-11-enoyl, n-C18:1) [periplasm] -> 1,2-Diacyl-sn-glycerol (dioctadec-11-enoyl, n-C18:1) [cytosol]. 1,2 diacylglycerol transport via flipping (periplasm to cytoplasm, n-C18:1), no gene assigned.
- periplasmic disulfide isomerase/thiol-disulphide oxidase (oxidized) [periplasm] + fused thiol:disulfide interchange protein (reduced) [cytosol] -> fused thiol:disulfide interchange protein (oxidized) [cytosol] + periplasmic disulfide isomerase/thiol-disulphide oxidase (reduced) [periplasm]. thiol:disulfide reductase (DsbG), encoded by dsbG [b0604] and dsbD [b4136].
- D-Serine [periplasm] + H+ [periplasm] -> D-Serine [cytosol] + H+ [cytosol]. D-serine transport in via proton symport (periplasm), encoded by cycA [b4208].
- fructoselysine [periplasm] + H+ [periplasm] -> fructoselysine [cytosol] + H+ [cytosol]. Fructoselysine transport via proton symport (periplasm), encoded by frlA [b3370].
- H+ [periplasm] + 2,3-diaminopropionate [periplasm] -> 2,3-diaminopropionate [cytosol] + H+ [cytosol]. 2,3-diaminopropionate transport in via proton symport, no gene assigned.
- 5-Dehydro-D-gluconate [periplasm] + H+ [periplasm] <-> 5-Dehydro-D-gluconate [cytosol] + H+ [cytosol]. 5-Dehydro-D-gluconate transport via proton symport, reversible (periplasm), encoded by idnT [b4265].
- D-Galactonate [periplasm] + H+ [periplasm] -> D-Galactonate [cytosol] + H+ [cytosol]. D-galactonate transport via proton symport (periplasm), encoded by dgoT [b3691].
- Sodium [periplasm] + Propionate (n-C3:0) [periplasm] -> Propionate (n-C3:0) [cytosol] + Sodium [cytosol]. Na+/Propionate symporter (periplasm), encoded by putP [b1015].
- Orotate [periplasm] + 2 H+ [periplasm] -> Orotate [cytosol] + 2 H+ [cytosol]. Orotate transport via proton symport (2 H) (periplasm), encoded by dctA [b3528].
- D-Malate [periplasm] + 2 H+ [periplasm] -> D-Malate [cytosol] + 2 H+ [cytosol]. D-Malate transport via proton symport (2 H) (periplasm), encoded by dctA [b3528].
- H+ [periplasm] + psicoselysine [periplasm] -> psicoselysine [cytosol] + H+ [cytosol]. psicoselysine transport via proton symport (periplasm), encoded by frlA [b3370].
- H+ [periplasm] + beta-Alanine [periplasm] -> H+ [cytosol] + beta-Alanine [cytosol]. beta-alanine transport in via proton symport (periplasm), encoded by cycA [b4208].
- H+ [periplasm] + D-Alanine [periplasm] -> D-Alanine [cytosol] + H+ [cytosol]. D-alanine transport in via proton symport (periplasm), encoded by cycA [b4208].
- L-Galactonate [periplasm] + H+ [periplasm] -> L-Galactonate [cytosol] + H+ [cytosol]. L-galactonate transport via proton symport (periplasm), encoded by lgoT [b4356].
- Thymine [cytosol] + H+ [periplasm] -> H+ [cytosol] + Thymine [periplasm]. thymine transport out via proton antiport (periplasm), no gene assigned.
- H+ [periplasm] + Ethanolamine [periplasm] -> Ethanolamine [cytosol] + H+ [cytosol]. ethanolamine transport in via proton symport, no gene assigned.
- Ethanol [periplasm] <-> Ethanol [cytosol]. ethanol reversible transport via diffusion (periplasm), spontaneous (no gene).
- L-alanine-D-glutamate [periplasm] + H+ [periplasm] -> L-alanine-D-glutamate [cytosol] + H+ [cytosol]. L-alanyl-D-glutamate transport in via proton symport (periplasm), encoded by dtpD [b0709] or dtpA [b1634] or dtpB [b3496] or dtpC [b4130].
- L-alanine-L-glutamate [periplasm] + H+ [periplasm] -> L-alanine-L-glutamate [cytosol] + H+ [cytosol]. L-alanyl-L-glutamate transport in via proton symport (periplasm), encoded by dtpA [b1634] or dtpB [b3496] or dtpC [b4130] or dtpD [b0709].
- Methanol [periplasm] <-> Methanol [cytosol]. Methanol reversible transport via diffusion (periplasm), spontaneous (no gene).
- 5-Methylthio-D-ribose [cytosol] + H+ [cytosol] -> H+ [periplasm] + 5-Methylthio-D-ribose [periplasm]. 5-Methylthio-D-ribose transport via proton symport (periplasm), no gene assigned.
- 3-Hydroxypropanoate [cytosol] + H+ [cytosol] -> 3-Hydroxypropanoate [periplasm] + H+ [periplasm]. 3-hydroxypropionate transport via proton symport (periplasm), no gene assigned.
- Biotin [periplasm] + H+ [periplasm] -> Biotin [cytosol] + H+ [cytosol]. Biotin transport via proton symport (periplasm), no gene assigned.
- Phosphoenolpyruvate [cytosol] + Arbutin [periplasm] -> Pyruvate [cytosol] + Arbutin 6-phosphate [cytosol]. arbutin transport via PEP:Pyr PTS (periplasm), encoded by (bglF [b3722] and ptsI [b2416] and ptsH [b2415]) or (ascF [b2715] and ptsI [b2416] and ptsH [b2415]).
- Dimethyl sulfoxide [periplasm] <-> Dimethyl sulfoxide [cytosol]. Dimethyl sulfoxide transport via diffusion (periplasm), spontaneous (no gene).
- Pyridoxal [periplasm] -> Pyridoxal [cytosol]. pyridoxal import, no gene assigned.
- Pyridoxine [periplasm] -> Pyridoxine [cytosol]. pyridoxine import, no gene assigned.
- Pyridoxamine [periplasm] -> Pyridoxamine [cytosol]. pyridoxamine import, no gene assigned.
- D-tartrate [periplasm] + 3 H+ [periplasm] -> D-tartrate [cytosol] + 3 H+ [cytosol]. D-tartrate transport via proton symport (3 H) (periplasm), encoded by dcuB [b4123].
- Phosphoenolpyruvate [cytosol] + N,N'-diacetylchitobiose [periplasm] -> Pyruvate [cytosol] + diacetylchitobiose-6-phosphate [cytosol]. chitobiose transport via PEP:Pyr PTS (periplasm), encoded by (chbB [b1738] and chbC [b1737] and chbA [b1736]) and ptsH [b2415] and ptsI [b2416].
- Quinate [periplasm] <-> Quinate [cytosol]. Quinate transport (periplasm), no gene assigned.
- H2O [cytosol] + ATP [cytosol] + Glycerol 2-phosphate [periplasm] -> Glycerol 2-phosphate [cytosol] + H+ [cytosol] + ADP [cytosol] + Phosphate [cytosol]. sn-Glycerol 2-phosphate transport via ABC system (periplasm), encoded by ugpC [b3450] and ugpB [b3453] and ugpE [b3451] and ugpA [b3452].
- D-Xylonate [periplasm] <-> D-Xylonate [cytosol]. D-xylonate reversible tranposrt (periplasm), no gene assigned.
- 2-Deoxy-D-glucose [periplasm] + Phosphoenolpyruvate [cytosol] -> Pyruvate [cytosol] + 2-Deoxy-D-glucose 6-phosphate [cytosol]. 2-Deoxy-D-glucose transport via PEP:Pyr PTS (periplasm), encoded by ptsH [b2415] and manX [b1817] and manZ [b1819] and ptsI [b2416] and manY [b1818].
- Sodium [periplasm] + 2,3-Dioxo-L-gulonate [periplasm] -> Sodium [cytosol] + 2,3-Dioxo-L-gulonate [cytosol]. Na+/ 2,3-Dioxo-L-gulonate symport (periplasm), encoded by yiaM [b3577] and yiaO [b3579] and yiaN [b3578].
- Fluoride [cytosol] -> Fluoride [periplasm]. F- efflux transport, encoded by crcB [b0624].
- 2,3-Dihydroxypropane-1-sulfonate [cytosol] -> 2,3-Dihydroxypropane-1-sulfonate [periplasm]. 2,3-dihydroxypropane 1-sulfonate transporter, encoded by yihP [b3877].
- sulphoquinovose [periplasm] -> sulphoquinovose [cytosol]. sulfoquinovose transporter, encoded by yihO [b3876].
- H+ [periplasm] + Cholate [cytosol] -> Cholate [periplasm] + H+ [cytosol]. cholate transport via proton antiport, encoded by mdtM [b4337].
- 4-aminobenzoyl-glutamate [periplasm] + H+ [periplasm] <-> 4-aminobenzoyl-glutamate [cytosol] + H+ [cytosol]. p-aminobenzoyl glutamate:H+ symporter, encoded by abgT [b1336].
- L-Cystine [cytosol] -> L-Cystine [periplasm]. cystine efflux transport, encoded by yijE [b3943].
- poly-?-1,6-N-acetyl-D-glucosamine [cytosol] -> poly-?-1,6-N-acetyl-D-glucosamine [periplasm]. transport of poly-?-1,6-N-acetyl-D-glucosamine (poly-?-1,6-N-acetyl-D-glucosamine synthase), encoded by pgaD [b1021] and pgaC [b1022].
- FAD [cytosol] -> FAD [periplasm]. FAD transporter, periplasm, encoded by yeeO [b1985].
- 4-Hydroxybenzoate [cytosol] + H+ [periplasm] -> 4-Hydroxybenzoate [periplasm] + H+ [cytosol]. 4-hydroxybenzoate transport out via antiporter, encoded by aaeB [b3240] and aaeA [b3241].
- methane [cytosol] -> methane [periplasm]. Methane Transport(periplasm), no gene assigned.
- Urate [periplasm] + H+ [periplasm] -> Urate [cytosol] + H+ [cytosol]. uric acid transporter, encoded by uacT [b2888].
- H2O [cytosol] + ATP [cytosol] + methylphosphonic acid [periplasm] -> methylphosphonic acid [cytosol] + H+ [cytosol] + ADP [cytosol] + Phosphate [cytosol]. methylpshophonic acid abc transporter, encoded by phnE1 [b4104] and phnD [b4105] and phnC [b4106].
- pseudouridine [periplasm] -> pseudouridine [cytosol]. pseudouridine transport via permease, encoded by psuT [b2164].
- 1-O-methyl-Beta-D-glucuronate [periplasm] + H+ [periplasm] -> H+ [cytosol] + 1-O-methyl-Beta-D-glucuronate [cytosol]. 1-O-methyl-Beta-D-glucuronate transport via proton symport (periplasm), encoded by uidB [b1616].
- FMN [cytosol] -> FMN [periplasm]. FMN transporter, periplasm, encoded by yeeO [b1985].
- Cu+ [cytosol] -> Cu+ [periplasm]. copper transport out via permease (no H+), encoded by mscL [b3291] or mscK [b0465] or ynaI [b1330] or ybdG [b0577] or mscM [b4159] or mscS [b2924] or ybiO [b0808].
- H2O [cytosol] + ATP [cytosol] + L-Threonine [periplasm] -> H+ [cytosol] + ADP [cytosol] + L-Threonine [cytosol] + Phosphate [cytosol]. L-threonine transport via ABC system (periplasm), encoded by livM [b3456] and livG [b3455] and livJ [b3460] and livH [b3457] and livF [b3454].
- L-Threonine [cytosol] + H+ [periplasm] -> L-Threonine [periplasm] + H+ [cytosol]. L-threonine efflux transport via proton antiport (periplasm), encoded by rhtA [b0813] or rhtC [b3823].
- Sodium [periplasm] + L-Threonine [periplasm] -> L-Threonine [cytosol] + Sodium [cytosol]. L-threonine  via sodium symport (periplasm), encoded by sstT [b3089].
- L-Threonine [periplasm] + H+ [periplasm] -> L-Threonine [cytosol] + H+ [cytosol]. L-threonine transport via proton symport (periplasm), encoded by tdcC [b3116].
- L-Tryptophan [periplasm] + H+ [periplasm] <-> L-Tryptophan [cytosol] + H+ [cytosol]. L-tryptophan reversible transport via proton symport (periplasm), encoded by mtr [b3161] or tnaB [b3709] or aroP [b0112].
- L-Tryptophan [cytosol] -> L-Tryptophan [periplasm]. L-tryptophan transport out (periplasm), encoded by yddG [b1473].
- L-Tyrosine [periplasm] + H+ [periplasm] <-> H+ [cytosol] + L-Tyrosine [cytosol]. L-tyrosine reversible transport via proton symport (periplasm), encoded by tyrP [b1907] or aroP [b0112].
- L-Tyrosine [cytosol] -> L-Tyrosine [periplasm]. L-tyrosine transport out (periplasm), encoded by yddG [b1473].
- H2O [cytosol] + ATP [cytosol] + L-Valine [periplasm] -> H+ [cytosol] + ADP [cytosol] + Phosphate [cytosol] + L-Valine [cytosol]. L-valine transport via ABC system (periplasm), encoded by livH [b3457] and livM [b3456] and livJ [b3460] and livG [b3455] and livF [b3454].
- H+ [periplasm] + L-Valine [cytosol] -> L-Valine [periplasm] + H+ [cytosol]. L-valine transport out via proton antiport (periplasm), encoded by (ygaH [b2683] and ygaZ [b2682]) or yjeH [b4141].
- L-Valine [periplasm] + H+ [periplasm] -> H+ [cytosol] + L-Valine [cytosol]. L-valine transport via proton symport (periplasm), encoded by brnQ [b0401].
- H+ [periplasm] + L-Arabinose [periplasm] <-> H+ [cytosol] + L-Arabinose [cytosol]. L-arabinose transport via proton symport (periplasm), encoded by araE [b2841].
- H+ [periplasm] + L-Arabinose [cytosol] -> H+ [cytosol] + L-Arabinose [periplasm]. L-arabinose transport via proton antiport (periplasm), encoded by ydeA [b1528].
- H2O [cytosol] + L-Arabinose [periplasm] + ATP [cytosol] -> H+ [cytosol] + ADP [cytosol] + Phosphate [cytosol] + L-Arabinose [cytosol]. L-arabinose transport via ABC system (periplasm) (EC 3.6.3.17), encoded by araH [b4460] and araF [b1901] and araG [b1900].
- H2O [cytosol] + ATP [cytosol] + L-Cysteine [periplasm] -> L-Cysteine [cytosol] + H+ [cytosol] + ADP [cytosol] + Phosphate [cytosol]. L-cysteine uptake via ABC system (periplasm) (EC 3.6.3.21), encoded by tcyL [b1918] and tcyJ [b1920] and tcyN [b1917].
- L-Cysteine [cytosol] + H2O [cytosol] + ATP [cytosol] -> L-Cysteine [periplasm] + H+ [cytosol] + ADP [cytosol] + Phosphate [cytosol]. L-cysteine export via ABC system (cytoplasm to periplasm) (EC 3.6.3.21), encoded by cydD [b0887] and cydC [b0886].
- L-Cysteine [cytosol] -> L-Cysteine [periplasm]. L-cysteine export via facilitated transport, encoded by eamB [b2578] or eamA [b1533].
- H2O [cytosol] + ATP [cytosol] + L-Alanine [periplasm] -> L-Alanine [cytosol] + H+ [cytosol] + ADP [cytosol] + Phosphate [cytosol]. L-alanine transport via ABC system (periplasm), encoded by livF [b3454] and livM [b3456] and livG [b3455] and livJ [b3460] and livH [b3457].
- L-Alanine [cytosol] -> L-Alanine [periplasm]. L-alanine export via facilited diffusion, encoded by alaE [b2670].
- Sodium [periplasm] + L-Alanine [periplasm] -> Sodium [cytosol] + L-Alanine [cytosol]. L-alanine transport in via sodium symport (periplasm), encoded by yaaJ [b0007].
- H+ [periplasm] + L-Alanine [periplasm] -> L-Alanine [cytosol] + H+ [cytosol]. L-alanine transport in via proton symport (periplasm), encoded by cycA [b4208] or dtpC [b4130].
- H2O [cytosol] + Choline [periplasm] + ATP [cytosol] -> Choline [cytosol] + H+ [cytosol] + ADP [cytosol] + Phosphate [cytosol]. choline transport via ABC system (periplasm), encoded by yehX [b2129] and yehW [b2128] and osmF [b2131] and yehY [b2130].
- Choline [cytosol] + H+ [periplasm] -> Choline [periplasm] + H+ [cytosol]. choline transport via proton antiport (periplasm), encoded by emrE [b0543].
- Choline [periplasm] + H+ [periplasm] -> Choline [cytosol] + H+ [cytosol]. choline transport via proton symport (periplasm), encoded by betT [b0314] or yeaV [b1801].
- H+ [periplasm] + L-Lysine [periplasm] + 1,5-Diaminopentane [cytosol] -> L-Lysine [cytosol] + 1,5-Diaminopentane [periplasm] + H+ [cytosol]. Lysine/Cadaverine antiporter (periplasm), encoded by cadB [b4132].
- L-Lysine [cytosol] + H+ [periplasm] -> H+ [cytosol] + L-Lysine [periplasm]. L-lysine transport out via proton antiport (cytoplasm to periplasm), encoded by argO [b2923] or lysO [b0874].
- H2O [cytosol] + ATP [cytosol] + L-Lysine [periplasm] -> L-Lysine [cytosol] + H+ [cytosol] + ADP [cytosol] + Phosphate [cytosol]. L-lysine transport via ABC system (periplasm) (EC 3.6.3.21), encoded by hisQ [b2308] and hisP [b2306] and argT [b2310] and hisM [b2307].
- H+ [periplasm] + L-Lysine [periplasm] -> L-Lysine [cytosol] + H+ [cytosol]. L-lysine transport in via proton symport (periplasm), encoded by lysP [b2156].
- Formate [cytosol] -> Formate [periplasm]. formate transport via diffusion (cytoplasm to periplasm), encoded by focA [b0904] or focB [b2492].
- H+ [periplasm] + Formate [periplasm] -> Formate [cytosol] + H+ [cytosol]. formate transport via proton symport (uptake only, periplasm), encoded by focA [b0904] or focB [b2492].
- L-Carnitine [periplasm] + D-Carnitine [cytosol] -> L-Carnitine [cytosol] + D-Carnitine [periplasm]. L-carnitine/D-carnitine antiporter (periplasm), encoded by caiT [b0040].
- H+ [periplasm] + D-Carnitine [periplasm] <-> D-Carnitine [cytosol] + H+ [cytosol]. D-carnitine outward transport (H+ antiport), encoded by proP [b4111].
- H2O [cytosol] + ATP [cytosol] + D-Carnitine [periplasm] -> H+ [cytosol] + ADP [cytosol] + Phosphate [cytosol] + D-Carnitine [cytosol]. D-carnitine transport via ABC system (periplasm), encoded by proX [b2679] and proV [b2677] and proW [b2678].
- H2O [cytosol] + ATP [cytosol] + L-Isoleucine [periplasm] -> Phosphate [cytosol] + L-Isoleucine [cytosol] + H+ [cytosol] + ADP [cytosol]. L-isoleucine transport via ABC system (periplasm), encoded by livM [b3456] and livG [b3455] and livJ [b3460] and livH [b3457] and livF [b3454].
- L-Isoleucine [cytosol] + H+ [periplasm] -> L-Isoleucine [periplasm] + H+ [cytosol]. L-isoleucine transport out via proton antiport (periplasm), encoded by yjeH [b4141].
- L-Isoleucine [periplasm] + H+ [periplasm] -> L-Isoleucine [cytosol] + H+ [cytosol]. L-isoleucine transport via proton symport (periplasm), encoded by brnQ [b0401].
- H+ [cytosol] + Indole [cytosol] -> Indole [periplasm] + H+ [periplasm]. Indole transport via proton symport, irreversible (periplasm), encoded by (acrF [b3266] and acrE [b3265]) and tolC [b3035].
- Indole [periplasm] + H+ [periplasm] -> H+ [cytosol] + Indole [cytosol]. Indole tansport via proton symport (periplasm), encoded by mtr [b3161].
- Inosine [periplasm] + H+ [periplasm] -> H+ [cytosol] + Inosine [cytosol]. inosine transport in via proton symport (periplasm), encoded by nupG [b2964] or xapB [b2406] or nupC [b2393].
- H+ [periplasm] + Inosine [cytosol] -> Inosine [periplasm] + H+ [cytosol]. inosine transport out via proton antiport (perisplasm), encoded by nepI [b3662].
- ATP [cytosol] + H2O [cytosol] + L-Leucine [periplasm] -> L-Leucine [cytosol] + H+ [cytosol] + ADP [cytosol] + Phosphate [cytosol]. L-leucine transport via ABC system (periplasm), encoded by (livG [b3455] and livJ [b3460] and livH [b3457] and livF [b3454] and livM [b3456]) or (livK [b3458] and livM [b3456] and livG [b3455] and livH [b3457] and livF [b3454]).
- L-Leucine [cytosol] + H+ [periplasm] -> L-Leucine [periplasm] + H+ [cytosol]. L-leucine transport out via proton antiport (periplasm), encoded by leuE [b1798] or yjeH [b4141].
- L-Leucine [periplasm] + H+ [periplasm] -> L-Leucine [cytosol] + H+ [cytosol]. L-leucine transport via proton symport (periplasm), encoded by brnQ [b0401].
- Melibiose [periplasm] + H+ [periplasm] -> Melibiose [cytosol] + H+ [cytosol]. melibiose transport in via symport (periplasm), encoded by melB [b4120] or lacY [b0343].
- Melibiose [cytosol] + H+ [periplasm] -> Melibiose [periplasm] + H+ [cytosol]. melibiose transport in via antiport (periplasm), encoded by ydeA [b1528].
- H2O [cytosol] + ATP [cytosol] + L-Methionine [periplasm] -> L-Methionine [cytosol] + H+ [cytosol] + ADP [cytosol] + Phosphate [cytosol]. L-methionine transport via ABC system (periplasm), encoded by metI [b0198] and metQ [b0197] and metN [b0199].
- L-Methionine [cytosol] + H+ [periplasm] -> H+ [cytosol] + L-Methionine [periplasm]. L-methionine tranport out via proton antiport (periplasm), encoded by leuE [b1798] or yjeH [b4141].
- Sodium [periplasm] + L-Serine [periplasm] -> L-Serine [cytosol] + Sodium [cytosol]. L-serine via sodium symport (periplasm), encoded by sstT [b3089].
- L-Serine [cytosol] -> L-Serine [periplasm]. L-serine export via facilitated transport, encoded by eamA [b1533].
- L-Serine [periplasm] + H+ [periplasm] -> L-Serine [cytosol] + H+ [cytosol]. L-serine transport via proton symport (periplasm), encoded by sdaC [b2796] or tdcC [b3116].
- Lactose [cytosol] + H+ [periplasm] -> Lactose [periplasm] + H+ [cytosol]. Lactose transport via proton aniport (periplasm), encoded by ydeA [b1528] or setB [b2170] or setA [b0070].
- Lactose [periplasm] + H+ [periplasm] -> Lactose [cytosol] + H+ [cytosol]. Lactose transport via proton symport (periplasm), encoded by lacY [b0343].
- H2O [cytosol] + ATP [cytosol] + Glycine betaine [periplasm] -> Glycine betaine [cytosol] + H+ [cytosol] + ADP [cytosol] + Phosphate [cytosol]. Glycine betaine transport via ABC system (periplasm), encoded by (osmF [b2131] and yehX [b2129] and yehY [b2130] and yehW [b2128]) or (proV [b2677] and proX [b2679] and proW [b2678]).
- Glycine betaine [cytosol] + H+ [periplasm] -> H+ [cytosol] + Glycine betaine [periplasm]. Glycine betaine transport via proton antiport (periplasm), encoded by emrE [b0543].
- H+ [periplasm] + Glycine betaine [periplasm] -> Glycine betaine [cytosol] + H+ [cytosol]. Glycine betaine transport via proton symport (periplasm), encoded by yeaV [b1801] or proP [b4111].
- H2O [cytosol] + ATP [cytosol] + Spermidine [periplasm] -> Spermidine [cytosol] + H+ [cytosol] + ADP [cytosol] + Phosphate [cytosol]. spermidine transport via ABC system (periplasm) (EC 3.6.3.31), encoded by (potD [b1123] and potB [b1125] and potC [b1124] and potA [b1126]) or (ydcV [b1443] and ydcU [b1442] and ydcT [b1441] and ydcS [b1440]).
- Spermidine [cytosol] + H+ [periplasm] -> Spermidine [periplasm] + H+ [cytosol]. spermidine transport out via proton antiport (periplasm), encoded by mdtJ [b1600] and mdtI [b1599].
- Mn2+ [periplasm] + H+ [periplasm] -> Mn2+ [cytosol] + H+ [cytosol]. manganese (Mn+2) transport in via proton symport (periplasm), encoded by mntH [b2392].
- Mn2+ [cytosol] -> Mn2+ [periplasm]. manganese transport in via permease (no H+), encoded by mntP [b1821].
- Uracil [periplasm] + H+ [periplasm] -> Uracil [cytosol] + H+ [cytosol]. uracil transport in via proton symport (periplasm), encoded by uraA [b2497] or rutG [b1006].
- Uracil [cytosol] -> Uracil [periplasm]. uracil export via facillitated diffusion (periplasm), no gene assigned.
- H2O [cytosol] + ATP [cytosol] + Reduced glutathione [periplasm] -> H+ [cytosol] + ADP [cytosol] + Phosphate [cytosol] + Reduced glutathione [cytosol]. Reduced glutathione via ABC system (periplasm), encoded by gsiC [b0831] and gsiB [b0830] and gsiA [b0829] and gsiD [b0832].
- H2O [cytosol] + ATP [cytosol] + Reduced glutathione [cytosol] -> Reduced glutathione [periplasm] + H+ [cytosol] + ADP [cytosol] + Phosphate [cytosol]. glutathione export via ABC system (cytoplasm to periplasm), encoded by cydC [b0886] and cydD [b0887].
- Guanosine [periplasm] + H+ [periplasm] -> H+ [cytosol] + Guanosine [cytosol]. guanosine transport in via proton symport (periplasm), encoded by nupG [b2964].
- H+ [periplasm] + Guanosine [cytosol] -> Guanosine [periplasm] + H+ [cytosol]. guanosine transport out via proton antiport (periplasm), encoded by nepI [b3662].
- L-Phenylalanine [periplasm] + H+ [periplasm] <-> H+ [cytosol] + L-Phenylalanine [cytosol]. L-phenylalanine reversible transport via proton symport (periplasm), encoded by pheP [b0576] or aroP [b0112].
- L-Phenylalanine [cytosol] -> L-Phenylalanine [periplasm]. L-phenylalanine transport out (periplasm), encoded by yddG [b1473].
- Sodium [periplasm] + Glycine [periplasm] -> Sodium [cytosol] + Glycine [cytosol]. glycine transport in via sodium symport (periplasm), encoded by yaaJ [b0007].
- Glycine [cytosol] <-> Glycine [periplasm]. glycine transport via facillitated diffusion, encoded by glpF [b3927].
- H+ [periplasm] + Glycine [periplasm] -> Glycine [cytosol] + H+ [cytosol]. glycine transport in via proton symport (periplasm), encoded by yeaV [b1801] or cycA [b4208].
- (2R,4S)-2-methyl-2,3,3,4-tetrahydroxytetrahydrofuran [cytosol] -> (2R,4S)-2-methyl-2,3,3,4-tetrahydroxytetrahydrofuran [periplasm]. quorum signal AI-2 exporter, encoded by tqsA [b1601].
- H2O [cytosol] + ATP [cytosol] + (2R,4S)-2-methyl-2,3,3,4-tetrahydroxytetrahydrofuran [periplasm] -> (2R,4S)-2-methyl-2,3,3,4-tetrahydroxytetrahydrofuran [cytosol] + H+ [cytosol] + ADP [cytosol] + Phosphate [cytosol]. autoinducer-2 ABC transporter, encoded by lsrB [b1516] and lsrA [b1513] and lsrD [b1515] and lsrC [b1514].

Subsystem: Transport, Inner Membrane